Cardiolipin Biosynthesis CL(8:0/13:0/18:2(9Z,11Z)/i-21:0) (SMP0668999)

Organism: Rattus norvegicus
Category: Metabolite Pathway / Metabolic
Propagated by homology from SMP0227672

Description
Cardiolipin (CL) is an important component of the inner mitochondrial membrane where it constitutes about 20% of the total lipid composition. It is essential for the optimal function of numerous enzymes that are involved in mitochondrial energy metabolism (Wikipedia). Cardiolipin biosynthesis occurs mainly in the mitochondria, but there also exists an alternative synthesis route for CDP-diacylglycerol that takes place in the endoplasmic reticulum. This second route may supplement this pathway. All membrane-localized enzymes are coloured dark green in the image. First, dihydroxyacetone phosphate (or glycerone phosphate) from glycolysis is used by the cytosolic enzyme glycerol-3-phosphate dehydrogenase [NAD(+)] to synthesize sn-glycerol 3-phosphate. Second, the mitochondrial outer membrane enzyme glycerol-3-phosphate acyltransferase esterifies an acyl-group to the sn-1 position of sn-glycerol 3-phosphate to form 1-acyl-sn-glycerol 3-phosphate (lysophosphatidic acid or LPA). Third, the enzyme 1-acyl-sn-glycerol-3-phosphate acyltransferase converts LPA into phosphatidic acid (PA or 1,2-diacyl-sn-glycerol 3-phosphate) by esterifying an acyl-group to the sn-2 position of the glycerol backbone. PA is then transferred to the inner mitochondrial membrane to continue cardiolipin synthesis. Fourth, magnesium-dependent phosphatidate cytidylyltransferase catalyzes the conversion of PA into CDP-diacylglycerol. Fifth, CDP-diacylglycerol--glycerol-3-phosphate 3-phosphatidyltransferase synthesizes phosphatidylglycerophosphate (PGP). Sixth, phosphatidylglycerophosphatase and protein-tyrosine phosphatase dephosphorylates PGP to form phosphatidylglycerol (PG). Last, cardiolipin synthase catalyzes the synthesis of cardiolipin by transferring a phosphatidyl group from a second CDP-diacylglycerol to PG. It requires a divalent metal cation cofactor.

References
PMID 15057822, PMID 22673903, PMID 15489334, PMID 15632090